One subsystem of Generic genome-scale metabolic model of Homo sapiens (QuantitativeBiology/ai-hackathon-humangem), a genome-scale metabolic model of Homo sapiens: 12 reactions.

1. Binding of Betaglucans with Glycocholate
   glycocholate + Beta-Glucans => Beta Glucan-Glycocholate Complex  (extracellular)
   Evidence: PMID 19119839, 19337540, 17251929

2. Binding of Betaglucans with Taurocholate
   taurocholate + Beta-Glucans => beta glucan-taurocholic acid complex  (extracellular)
   Evidence: PMID 19119839, 19337540, 17251929

3. Binding of Betaglucans with Taurodeoxycholate
   taurodeoxycholate + Beta-Glucans => beta glucan-taurodeoxycholic acid complex  (extracellular)
   Evidence: PMID 19119839, 19337540, 17251929

4. Binding of Guar Gums with Deoxyxholic Acid
   3alpha,12alpha-dihydroxy-5beta-cholanate + Gums => guar gum-deoxyxholic acid complex  (extracellular)
   Evidence: PMID 21611850, 7825524

5. Binding of Guar Gums with Glycocholate
   glycocholate + Gums => Guar Gum-Glycocholate Complex  (extracellular)
   Evidence: PMID 21611850, 7825524

6. Binding of Guar Gums with Taurocholate
   taurocholate + Gums => guar gum-taurocholic acid complex  (extracellular)
   Evidence: PMID 21611850, 7825524

7. Binding of Pectins with Deoxycholic Acid
   3alpha,12alpha-dihydroxy-5beta-cholanate + H+ + Pectin => pectin-deoxycholic acid complex  (extracellular)
   Evidence: PMID 16925468, 12537466, 9808647

8. Binding of Pectins with Glycocholate
   glycocholate + H+ + Pectin => Pectin-Glycocholate Complex  (extracellular)
   Evidence: PMID 16925468, 12537466, 9808647

9. Binding of Pectins with Taurocholate
   H+ + taurocholate + Pectin => pectin-taurocholic acid complex  (extracellular)
   Evidence: PMID 16925468, 12537466, 9808647

10. Binding of Psyllium with Glycocholate
   glycocholate + Psyllium => psillium-glycocholic acid complex  (extracellular)

11. Binding of Psyllium with Taurocholate
   taurocholate + Psyllium => psyllium-taurocholic acid complex  (extracellular)

12. Binding of Psyllium with Taurodeoxycholate
   taurodeoxycholate + Psyllium => psyllium-taurodeoxycholic acid complex  (extracellular)

Subsystem: Dietary fiber binding